AGORA2 Escherichia coli P0304816 12: Nucleotide interconversion
Organism: Escherichia coli P0304816 12
77 reactions and 48 genes.

1. 2,3-Cyclic UMP 3-nucleotidohydrolase, EC 3.1.4.16
   2,3-cyclic UMP(1-) + H2O => 3-UMP(2-) + H+  (cytosol)
   Genes: ECP030481612_RS23240

2. 2,3-Cyclic CMP 3-nucleotidohydrolase, EC 3.1.4.16
   2,3-Cyclic CMP + H2O => 3-cmp + H+  (cytosol)
   Genes: ECP030481612_RS23240

3. 2,3-Cyclic AMP 3-nucleotidohydrolase, EC 3.1.4.16
   2,3-Cyclic AMP + H2O => 3-AMP(2-) + H+  (cytosol)
   Genes: ECP030481612_RS23240

4. 2,3-Cyclic GMP 3-nucleotidohydrolase, EC 3.1.4.16
   2,3-Cyclic GMP + H2O => 3-GMP + H+  (cytosol)
   Genes: ECP030481612_RS23240

5. Adenylate Kinase, EC 2.7.4.3
   AMP + ATP <=> 2 ADP  (cytosol)
   Genes: 1116188.3.482_17.peg

6. adenylate kinase (Inorganic triphosphate), EC 2.7.4.3
   AMP + triphosphate(5-) <=> ADP + Diphosphate  (cytosol)
   Genes: ECP030481612_RS02380

7. Adentylate Kinase (GTP), EC 2.7.4.10, 2.7.4.4
   AMP + GTP <=> ADP + GDP  (cytosol)
   Genes: 1116188.3.482_17.peg

8. Adenylate Cyclase, EC 4.6.1.1
   ATP => 3,5-cyclic AMP(1-) + Diphosphate  (cytosol)
   Genes: (ECP030481612_RS21005 or ECP030481612_RS16485) or (ECP030481612_RS21005 or ECP030481612_RS16485)

9. ADPribose Diphosphatase, EC 3.6.1.13
   ADPribose + H2O => AMP + 2 H+ + alpha-D-Ribose 5-phosphate  (cytosol)
   Genes: ECP030481612_RS16380

10. AMP nucleosidase, EC 3.2.2.4
   AMP + H2O => Adenine + alpha-D-Ribose 5-phosphate  (cytosol)
   Genes: ECP030481612_RS09660

11. adenine deaminase, EC 3.5.4.2
   Adenine + H2O + H+ => Hypoxanthine + Ammonium  (cytosol)
   Genes: ECP030481612_RS20270

12. hypoxanthine dehydrogenase, EC 1.17.1.4
   H2O + Hypoxanthine + NAD+ => H+ + NADH + Xanthine  (cytosol)
   Genes: ECP030481612_RS01325 or ECP030481612_RS15435 or ECP030481612_RS15440 or ECP030481612_RS15445

13. Purine-Nucleoside Phosphorylase (Xanthosine), EC 2.4.2.-, 2.4.2.1
   phosphate + xanthosine <=> alpha-D-Ribose 1-phosphate + Xanthine  (cytosol)
   Genes: ECP030481612_RS24410 or ECP030481612_RS12890

14. Purine-Nucleoside Phosphorylase (Adenosine), EC 2.4.2.1
   Adenosine + phosphate <=> Adenine + alpha-D-Ribose 1-phosphate  (cytosol)
   Genes: ECP030481612_RS24410 or ECP030481612_RS12890

15. Ap4A hydrolase, EC 3.6.1.41
   P(1),P(4)-bis(5-adenosyl) tetraphosphate(4-) + H2O => 2 ADP + 2 H+  (cytosol)
   Genes: ECP030481612_RS00070

16. 3, 5-Bisphosphate Nucleotidase, EC 3.1.3.7, 3.1.3.97
   H2O + adenosine 3,5-bismonophosphate(4-) => AMP + phosphate  (cytosol)
   Genes: ECP030481612_RS23245

17. ATPcytidine 5-Phosphotransferase, EC 2.7.1.213, 2.7.1.48
   ATP + Cytidine => ADP + CMP + H+  (cytosol)
   Genes: ECP030481612_RS10095

18. cytidine kinase (GTP), EC 2.7.1.213, 2.7.1.48
   Cytidine + GTP => CMP + GDP + H+  (cytosol)
   Genes: ECP030481612_RS10095

19. Cytidylate Kinase (CMP), EC 2.7.4.14, 2.7.4.25
   ATP + CMP <=> ADP + CDP  (cytosol)
   Genes: ECP030481612_RS11430

20. adenylate kinase (CTP)
   AMP + CTP <=> ADP + CDP  (cytosol)
   Genes: 1116188.3.482_17.peg

21. Nucleoside-Diphosphate Kinase (ATP:CDP), EC 2.7.4.6
   ATP + CDP <=> ADP + CTP  (cytosol)
   Genes: ECP030481612_RS13445

22. dCTP deaminase, EC 3.5.4.13
   CTP + H2O + H+ => Ammonium + UTP  (cytosol)
   Genes: ECP030481612_RS10090

23. CTP Synthase (NH3), EC 6.3.4.2
   ATP + Ammonium + UTP => ADP + CTP + 2 H+ + phosphate  (cytosol)
   Genes: ECP030481612_RS14825

24. ribonucleoside-triphosphate reductase (CTP), EC 1.17.4.2
   CTP + Reduced thioredoxin => dCTP + H2O + Oxidized thioredoxin  (cytosol)
   Genes: ECP030481612_RS23355

25. adenylate kinase (dCTP)
   AMP + dCTP <=> ADP + dCDP  (cytosol)
   Genes: 1116188.3.482_17.peg

26. Cytidylate Kinase (dCMP), EC 2.7.4.13, 2.7.4.14, 2.7.4.25
   ATP + dCMP <=> ADP + dCDP  (cytosol)
   Genes: ECP030481612_RS11430

27. Nucleoside-Diphosphate Kinase (ATP:dCDP), EC 2.7.4.6
   ATP + dCDP <=> ADP + dCTP  (cytosol)
   Genes: ECP030481612_RS13445

28. dCTP deaminase, EC 3.5.4.13
   dCTP + H2O + H+ => dUTP + Ammonium  (cytosol)
   Genes: ECP030481612_RS10090

29. adenylate kinase (dUTP)
   AMP + dUTP <=> ADP + dUDP  (cytosol)
   Genes: 1116188.3.482_17.peg

30. Nucleoside-Diphosphate Kinase (ATP:dUDP), EC 2.7.4.6
   ATP + dUDP <=> ADP + dUTP  (cytosol)
   Genes: ECP030481612_RS13445

31. UTPcytidine 5-phosphotransferase, EC 2.7.1.48
   Cytidine + UTP => CMP + H+ + UDP  (cytosol)
   Genes: ECP030481612_RS10095

32. Nucleoside-Diphosphate Kinase (ATP:UDP), EC 2.7.4.6
   ATP + UDP <=> ADP + UTP  (cytosol)
   Genes: 1116188.3.2628_16.peg

33. ribonucleoside-triphosphate reductase (UTP), EC 1.17.4.2
   Reduced thioredoxin + UTP => dUTP + H2O + Oxidized thioredoxin  (cytosol)
   Genes: ECP030481612_RS23355

34. Uridine triphosphate:AMP phosphotransferase, EC 2.7.4.10
   AMP + UTP <=> ADP + UDP  (cytosol)
   Genes: 1116188.3.482_17.peg

35. Ribonucleoside-Diphosphate Reductase (CDP), EC 1.17.4.1
   CDP + Reduced thioredoxin => dCDP + H2O + Oxidized thioredoxin  (cytosol)
   Genes: ECP030481612_RS12100 or (ECP030481612_RS14265 and ECP030481612_RS14260 and ECP030481612_RS14270) or ECP030481612_RS12095

36. Deoxyguanylate Kinase (dGMP:ATP), EC 2.7.4.12, 2.7.4.13, 2.7.4.8
   ATP + dGMP <=> ADP + dGDP  (cytosol)
   Genes: ECP030481612_RS22650 or ECP030481612_RS20165

37. adenylate kinase (dGTP)
   AMP + dGTP <=> ADP + dGDP  (cytosol)
   Genes: 1116188.3.482_17.peg

38. Nucleoside-Diphosphate Kinase (ATP:dGDP), EC 2.7.4.6
   ATP + dGDP <=> ADP + dGTP  (cytosol)
   Genes: ECP030481612_RS13445

39. Deoxyuridine Kinase (ATP:Deoxyuridine), EC 2.7.1.145, 2.7.1.21
   ATP + Deoxyuridine => ADP + dUMP + H+  (cytosol)
   Genes: ECP030481612_RS06080

40. Thymidylate Synthase, EC 2.1.1.45
   dUMP + 5,10-Methylenetetrahydrofolate => 7,8-Dihydrofolate + dTMP  (cytosol)
   Genes: 1116188.3.2949_20.peg

41. DTMP Kinase, EC 2.7.4.12, 2.7.4.13, 2.7.4.9
   ATP + dTMP => ADP + dTDP  (cytosol)
   Genes: ECP030481612_RS04990

42. adenylate kinase (dTTP)
   AMP + dTTP <=> ADP + dTDP  (cytosol)
   Genes: 1116188.3.482_17.peg

43. Nucleoside-Diphosphate Kinase (ATP:dTDP), EC 2.7.4.6
   ATP + dTDP <=> ADP + dTTP  (cytosol)
   Genes: ECP030481612_RS13445

44. Deoxyuridine Phosphorylase, EC 2.4.2.1, 2.4.2.2, 2.4.2.3, 2.4.2.4
   Deoxyuridine + phosphate <=> 2-Deoxy-D-ribose 1-phosphate + uracil  (cytosol)
   Genes: ECP030481612_RS24410

45. guanosine-5-triphosphate,3-diphosphate diphosphatase, EC 3.6.1.40
   Guanosine 3-diphosphate 5-triphosphate + H2O => H+ + phosphate + Guanosine 3,5-bis(diphosphate)  (cytosol)
   Genes: ECP030481612_RS20860

46. guanosine-3,5-bis(diphosphate) 3-diphosphatase, EC 3.1.7.2
   H2O + Guanosine 3,5-bis(diphosphate) => GDP + Diphosphate  (cytosol)
   Genes: ECP030481612_RS20175 or ECP030481612_RS14845

47. Inosine hydrolase, EC 3.2.2.8
   H2O + Inosine => Hypoxanthine + D-ribose  (cytosol)
   Genes: ECP030481612_RS24655 or ECP030481612_RS11740

48. Nucleoside-Diphosphate Kinase (ATP:GDP), EC 2.7.4.6
   ATP + GDP <=> ADP + GTP  (cytosol)
   Genes: ECP030481612_RS13445

49. 5-Nucleotidase (dAMP), EC 3.1.3.5, 3.1.3.89
   dAMP(2-) + H2O => 2-deoxyadenosine + phosphate  (cytosol)
   Genes: ECP030481612_RS02410

50. Deoxyadenosine Deaminase, EC 3.5.4.4
   2-deoxyadenosine + H2O + H+ => Deoxyinosine + Ammonium  (cytosol)
   Genes: ECP030481612_RS07515

51. 5-Nucleotidase (AMP), EC 3.1.3.5
   AMP + H2O => Adenosine + phosphate  (cytosol)
   Genes: ECP030481612_RS02410

52. 5-Nucleotidase (dGMP), EC 3.1.3.5, 3.1.3.89
   dGMP + H2O => Deoxyguanosine + phosphate  (cytosol)
   Genes: ECP030481612_RS02410

53. Ribonucleoside-Diphosphate Reductase (ADP), EC 1.17.4.1
   ADP + Reduced thioredoxin => dADP + H2O + Oxidized thioredoxin  (cytosol)
   Genes: ECP030481612_RS12100 or (ECP030481612_RS14265 and ECP030481612_RS14260 and ECP030481612_RS14270) or ECP030481612_RS12095

54. adenylate kinase (dATP)
   AMP + dATP <=> ADP + dADP  (cytosol)
   Genes: 1116188.3.482_17.peg

55. guanylate kinase (GMPdATP), EC 2.7.4.8
   dATP + GMP <=> dADP + GDP  (cytosol)
   Genes: ECP030481612_RS20165 or ECP030481612_RS22650

56. Nucleoside-Diphosphate Kinase (ATP:dADP), EC 2.7.4.6
   ATP + dADP <=> ADP + dATP  (cytosol)
   Genes: ECP030481612_RS13445

57. ATP:AMP Phosphotransferase Ec:2.7.4.11
   ATP + dAMP(2-) <=> ADP + dADP  (cytosol)
   Genes: ECP030481612_RS02380

58. Ribonucleoside-Diphosphate Reductase (GDP), EC 1.17.4.1
   GDP + Reduced thioredoxin => dGDP + H2O + Oxidized thioredoxin  (cytosol)
   Genes: ECP030481612_RS12100 or (ECP030481612_RS14265 and ECP030481612_RS14260 and ECP030481612_RS14270) or ECP030481612_RS12095

59. Ribonucleoside-Diphosphate Reductase (UDP), EC 1.17.4.1
   Reduced thioredoxin + UDP => dUDP + H2O + Oxidized thioredoxin  (cytosol)
   Genes: ECP030481612_RS12100 or (ECP030481612_RS14265 and ECP030481612_RS14260 and ECP030481612_RS14270) or ECP030481612_RS12095

60. ribonucleoside-triphosphate reductase (ATP), EC 1.17.4.2
   ATP + Reduced thioredoxin => dATP + H2O + Oxidized thioredoxin  (cytosol)
   Genes: ECP030481612_RS23355

61. ribonucleoside-triphosphate reductase (GTP), EC 1.17.4.2
   GTP + Reduced thioredoxin => dGTP + H2O + Oxidized thioredoxin  (cytosol)
   Genes: ECP030481612_RS23355

62. Sulfate Adenylyltransferase, EC 2.7.7.4
   ATP + H+ + sulfate => 5-adenylyl sulfate(2-) + Diphosphate  (cytosol)
   Genes: 1116188.3.2864_9.peg or 1116188.3.2865_10.peg

63. Adenylyl-Sulfate Kinase, EC 2.7.1.25
   5-adenylyl sulfate(2-) + ATP => ADP + H+ + Phosphoadenosine phosphosulfate  (cytosol)
   Genes: 1116188.3.2863.peg

64. Thymidine Kinase (ATP:Thymidine), EC 2.7.1.145, 2.7.1.21
   ATP + Thymidine => ADP + dTMP + H+  (cytosol)
   Genes: ECP030481612_RS06080

65. UMP Kinase, EC 2.7.4.14, 2.7.4.22, 2.7.4.4
   ATP + UMP <=> ADP + UDP  (cytosol)

66. Adenylosuccinate Synthase, EC 6.3.4.4
   L-aspartate + GTP + IMP => N6-(1,2-Dicarboxyethyl)-AMP + GDP + 2 H+ + phosphate  (cytosol)
   Genes: 1116188.3.4515.peg

67. ITPcytidine 5-phosphotransferase, EC 2.7.4.14
   Cytidine + ITP(3-) => CMP + H+ + IDP(3-)  (cytosol)
   Genes: ECP030481612_RS11430

68. Nucleoside-Diphosphate Kinase (ATP:IDP), EC 2.7.4.6
   ATP + IDP(3-) <=> ADP + ITP(3-)  (cytosol)
   Genes: ECP030481612_RS13445

69. Guanylate Kinase (GMP:ATP), EC 2.7.4.8
   ATP + GMP <=> ADP + GDP  (cytosol)
   Genes: ECP030481612_RS20165 or ECP030481612_RS22650

70. GMP Reductase, EC 1.7.1.7
   GMP + 2 H+ + NADPH => IMP + NADP+ + Ammonium  (cytosol)
   Genes: 1116188.3.68.peg

71. IMP Dehydrogenase, EC 1.1.1.205
   H2O + IMP + NAD+ => H+ + NADH + Xanthosine 5-phosphate  (cytosol)
   Genes: 1116188.3.2617_19.peg

72. GMP Synthase, EC 6.3.5.2
   ATP + L-glutamine + H2O + Xanthosine 5-phosphate => AMP + L-glutamate + GMP + 2 H+ + Diphosphate  (cytosol)
   Genes: 1116188.3.2618_17.peg

73. 5-Nucleotidase (GMP), EC 3.1.3.5
   GMP + H2O => Guanosine + phosphate  (cytosol)
   Genes: ECP030481612_RS02410

74. Guanosine ribohydrolase, EC 3.2.2.1
   Guanosine + H2O => Guanine + D-ribose  (cytosol)
   Genes: ECP030481612_RS11740 or ECP030481612_RS24655

75. guanosine kinase, EC 2.7.1.73
   ATP + Guanosine => ADP + GMP + H+  (cytosol)
   Genes: ECP030481612_RS02395

76. 5-Nucleotidase (XMP), EC 3.1.3.5
   H2O + Xanthosine 5-phosphate => phosphate + xanthosine  (cytosol)
   Genes: ECP030481612_RS02410

77. Xanthosine hydrolase, EC 3.2.2.8
   H2O + xanthosine => D-ribose + Xanthine  (cytosol)
   Genes: ECP030481612_RS24655 or ECP030481612_RS11740

Genes: ECP030481612_RS23240, ECP030481612_RS20270, 1116188.3.482_17.peg, ECP030481612_RS02380, ECP030481612_RS21005, ECP030481612_RS16485, ECP030481612_RS16380, 1116188.3.2863.peg, 1116188.3.4515.peg, ECP030481612_RS09660, ECP030481612_RS00070, ECP030481612_RS23245, ECP030481612_RS14825, ECP030481612_RS10095, ECP030481612_RS11430, ECP030481612_RS07515, ECP030481612_RS10090, ECP030481612_RS22650, ECP030481612_RS20165, ECP030481612_RS04990, ECP030481612_RS06080, ECP030481612_RS24410, 1116188.3.68.peg, 1116188.3.2618_17.peg, ECP030481612_RS11740, ECP030481612_RS24655, ECP030481612_RS02395, ECP030481612_RS20860, ECP030481612_RS01325, ECP030481612_RS15435, ECP030481612_RS15440, ECP030481612_RS15445, 1116188.3.2617_19.peg, ECP030481612_RS13445, 1116188.3.2628_16.peg, ECP030481612_RS02410, ECP030481612_RS20175, ECP030481612_RS14845, ECP030481612_RS12890, ECP030481612_RS12100, ECP030481612_RS14265, ECP030481612_RS14260, ECP030481612_RS14270, ECP030481612_RS12095, ECP030481612_RS23355, 1116188.3.2864_9.peg, 1116188.3.2865_10.peg, 1116188.3.2949_20.peg